Pathway: Alanine, aspartate and glutamate metabolism - Cellvibrio sp. KY-YJ-3
KEGG pathway cek00250
Organism: Cellvibrio sp. KY-YJ-3 (Prokaryotes > Bacteria > other Gammaproteobacteria > Cellvibrio)
Derived from the reference map by orthology, which does not show that the pathway is active here.
Class: Metabolism > Amino acid metabolism

Reactions:
Succinate semialdehyde => Succinate. Succinate semialdehyde + NAD+ + H2O <=> Succinate + NADH + H+ (R00713, EC 1.2.1.16). Catalysed by succinate-semialdehyde dehydrogenase / glutarate-semialdehyde dehydrogenase: D0B88_11380.
Succinate semialdehyde => Succinate. Succinate semialdehyde + NADP+ + H2O <=> Succinate + NADPH + H+ (R00714, EC 1.2.1.16, 1.2.1.79). Catalysed by succinate-semialdehyde dehydrogenase / glutarate-semialdehyde dehydrogenase: D0B88_11380.
L-Glutamate <=> Ammonia + 2-Oxoglutarate. L-Glutamate + NAD+ + H2O <=> 2-Oxoglutarate + Ammonia + NADH + H+ (R00243, EC 1.4.1.2). Catalysed by glutamate dehydrogenase: D0B88_14950.
L-Glutamate <=> Ammonia + 2-Oxoglutarate. L-Glutamate + NADP+ + H2O <=> 2-Oxoglutarate + Ammonia + NADPH + H+ (R00248, EC 1.4.1.13, 1.4.1.4). Catalysed by glutamate dehydrogenase (NADP+): D0B88_06275; glutamate synthase (NADPH) large chain: D0B88_06820; glutamate synthase (NADPH) small chain: D0B88_06825.
L-Glutamine + 2-Oxoglutarate => L-Glutamate. 2 L-Glutamate + NADP+ <=> L-Glutamine + 2-Oxoglutarate + NADPH + H+ (R00114, EC 1.4.1.13). Catalysed by glutamate synthase (NADPH) large chain: D0B88_06820; glutamate synthase (NADPH) small chain: D0B88_06825.
L-Glutamate => L-Glutamine. ATP + L-Glutamate + Ammonia <=> ADP + Orthophosphate + L-Glutamine (R00253, EC 6.3.1.2). Catalysed by glutamine synthetase: glnA (D0B88_05150).
L-Glutamine => Ammonia + L-Glutamate. L-Glutamine + H2O <=> L-Glutamate + Ammonia (R00256, EC 6.3.5.5). Catalysed by carbamoyl-phosphate synthase large subunit: D0B88_17175; carbamoyl-phosphate synthase small subunit: D0B88_17180.
L-Glutamine => Carbamoyl phosphate. 2 ATP + L-Glutamine + HCO3- + H2O <=> 2 ADP + Orthophosphate + L-Glutamate + Carbamoyl phosphate (R00575, EC 6.3.5.5). Catalysed by carbamoyl-phosphate synthase large subunit: D0B88_17175; carbamoyl-phosphate synthase small subunit: D0B88_17180.
2-Oxoglutaramate => 2-Oxoglutarate. 2-Oxoglutaramate + H2O <=> 2-Oxoglutarate + Ammonia (R00269, EC 3.5.1.3). Catalysed by omega-amidase: D0B88_13710.
L-Glutamine => D-Glucosamine 6-phosphate. L-Glutamine + D-Fructose 6-phosphate <=> L-Glutamate + D-Glucosamine 6-phosphate (R00768, EC 2.6.1.16). Catalysed by glutamine---fructose-6-phosphate transaminase (isomerizing): glmS (D0B88_04005).
L-Glutamine => 5-Phosphoribosylamine. 5-Phosphoribosylamine + Diphosphate + L-Glutamate <=> L-Glutamine + 5-Phospho-alpha-D-ribose 1-diphosphate + H2O (R01072, EC 2.4.2.14). Catalysed by amidophosphoribosyltransferase: D0B88_14720.
L-Alanine <=> Pyruvate. L-Alanine + 2-Oxoglutarate <=> Pyruvate + L-Glutamate (R00258, EC 2.6.1.2). Catalysed by alanine-synthesizing transaminase: D0B88_10845.
Pyruvate => L-Alanine. L-Alanine + NAD+ + H2O <=> Pyruvate + Ammonia + NADH + H+ (R00396, EC 1.4.1.1). Catalysed by alanine dehydrogenase: ald (D0B88_11825).
2-Oxosuccinamate => Oxaloacetate. 2-Oxosuccinamate + H2O <=> Oxaloacetate + Ammonia (R00348, EC 3.5.1.3). Catalysed by omega-amidase: D0B88_13710.
L-Aspartate <=> Oxaloacetate. L-Aspartate + 2-Oxoglutarate <=> Oxaloacetate + L-Glutamate (R00355, EC 2.6.1.1). Catalysed by aspartate aminotransferase: D0B88_08920.
L-Aspartate => Oxaloacetate. L-Aspartate + H2O + Oxygen <=> Oxaloacetate + Ammonia + Hydrogen peroxide (R00357, EC 1.4.3.16). Catalysed by L-aspartate oxidase: D0B88_15285.
L-Aspartate <=> L-Asparagine. ATP + L-Aspartate + L-Glutamine + H2O <=> AMP + Diphosphate + L-Asparagine + L-Glutamate (R00578, EC 6.3.5.4). Catalysed by asparagine synthase (glutamine-hydrolysing): asnB (D0B88_02835).
L-Aspartate => N6-(1,2-Dicarboxyethyl)-AMP. GTP + IMP + L-Aspartate <=> GDP + Orthophosphate + N6-(1,2-Dicarboxyethyl)-AMP (R01135, EC 6.3.4.4). Catalysed by adenylosuccinate synthase: D0B88_06995.
N6-(1,2-Dicarboxyethyl)-AMP => Fumarate. N6-(1,2-Dicarboxyethyl)-AMP <=> Fumarate + AMP (R01083, EC 4.3.2.2). Catalysed by adenylosuccinate lyase: D0B88_10900.
L-Aspartate => N-Carbamoyl-L-aspartate. Carbamoyl phosphate + L-Aspartate <=> Orthophosphate + N-Carbamoyl-L-aspartate (R01397, EC 2.1.3.2). Catalysed by aspartate carbamoyltransferase catalytic subunit: D0B88_14395.
L-Aspartate => N-(L-Arginino)succinate. ATP + L-Citrulline + L-Aspartate <=> AMP + Diphosphate + N-(L-Arginino)succinate (R01954, EC 6.3.4.5). Catalysed by argininosuccinate synthase: D0B88_16935.
N-(L-Arginino)succinate => Fumarate. N-(L-Arginino)succinate <=> Fumarate + L-Arginine (R01086, EC 4.3.2.1). Catalysed by argininosuccinate lyase: argH (D0B88_05660).
